ArabidopsisCoreModel (emilpaulitz/PCM): photorespiration
Organism: an organism or community that the file does not name
10 reactions and 31 genes.

- Glycolate + O2 -> Glyoxylate + Hydrogen peroxide in the peroxisome. GCA oxidase (EC 1.1.3.15), encoded by GLO1 or GLO2 or GLO3 or GLO5. KEGG R00475.
- 2 Hydrogen peroxide -> O2 + 2 H2O in the peroxisome. Catalase (EC 1.11.1.6), encoded by CAT3 or CAT1 or CAT2. KEGG R00009.
- Hydroxypyruvate + NADH + H+ -> Glycerate + NAD+ in the peroxisome. GCEA dehydrogenase (EC 1.1.1.29), encoded by HPR. KEGG R01388.
- NAD+ + Malate <-> NADH + H+ + Oxaloacetate in the peroxisome. Mal dehydrogenase (EC 1.1.1.37), encoded by PMDH1 or PMDH2. KEGG R00342.
- H2O + Glycine + 5,10-Methylenetetrahydrofolate <-> 5,6,7,8-Tetrahydrofolate + L-Serine in the chloroplast. 5,10-Methylenetetrahydrofolate:glycine hydroxymethyltransferase (EC 2.1.2.1), encoded by LOC107779841 or NW_015931685.1_prot_XP_016478433.1_70072. KEGG R00945.
- NAD+ + (R)-N6-dihydrolipoyl-L-lysyl-(protein) <-> H+ + NADH + (R)-N6-lipoyl-L-lysyl-[protein] in the chloroplast. dihydrolipoylprotein:NAD+ oxidoreductase (EC 1.8.1.4), encoded by (NW_015895534.1_prot_XP_016447704.1_42435 or NW_015940529.1_prot_XP_016484703.1_75693) and (NW_015798290.1_prot_XP_016459455.1_5259 or NW_015906973.1_prot_XP_016457120.1_50881) and (NW_015806672.1_prot_XP_016494482.1_8890 or NW_015827057.1_prot_XP_016502929.1_16519 or NW_015936778.1_prot_XP_016482274.1_73518) and (NW_015910174.1_prot_XP_016460262.1_53694 or NW_015910174.1_prot_XP_016460263.1_53695 or NW_015910174.1_prot_XP_016460264.1_53696 or NW_015941866.1_prot_XP_016485574.1_76489 or NW_015941866.1_prot_XP_016485575.1_76490). KEGG R03815.
- H+ + Glycine + Lipoylprotein -> CO2 + Aminomethyldihydrolipoylprotein in the mitochondrion. Gly dehydrogenase (EC 1.4.4.2), encoded by GLDP1 or GLDP2. KEGG R03425.
- Aminomethyldihydrolipoylprotein + 5,6,7,8-Tetrahydrofolate -> Dihydrolipolprotein + 5,10-Methylenetetrahydrofolate + Ammonia in the mitochondrion. Aminomethyltransferase (EC 2.1.2.10), encoded by GDCST. KEGG R04125.
- NAD+ + Dihydrolipolprotein -> H+ + NADH + Lipoylprotein in the mitochondrion. DHL dehydrogenase (EC 1.8.1.4), encoded by LPD1 or LPD2. KEGG R03815.
- H2O + Glycine + 5,10-Methylenetetrahydrofolate <-> 5,6,7,8-Tetrahydrofolate + L-Serine in the mitochondrion. Gly hydroxymethyltransferase (EC 2.1.2.1), encoded by SHM1 or SHM2. KEGG R00945.